EMBL GEMs Novosphingobium aromaticivorans DSM 12444: genome-scale metabolic model of Novosphingobium aromaticivorans DSM 12444
Built automatically with CarveMe from the RefSeq genome (Machado et al. 2018, PMID 30192979).

The model has 1702 reactions, 1263 metabolites and 758 genes. Metabolites by compartment: cytosol 889, periplasm 206, extracellular space 168.
The model file names no subsystems; reactions are grouped by the subsystem or pathway that their identifiers have in BiGG, VMH, KEGG or MetaCyc, so a group may be only a fragment of its pathway.

Subsystems (reactions, genes):
- Exchange and demand reactions: 169, 0
- Cofactor and Prosthetic Group Biosynthesis: 127, 105
- Transport, Inner Membrane: 125, 40
- Cell Envelope Biosynthesis: 122, 44
- Glycerophospholipid metabolism: 107, 13
- Alternate Carbon Metabolism: 88, 79
- Transport, Outer Membrane Porin: 83, 4
- Nucleotide Salvage Pathway: 73, 38
- Transport: 68, 33
- Membrane Lipid Metabolism: 56, 39
- Inorganic Ion Transport and Metabolism: 35, 29
- Transport, extracellular: 32, 15
- Arginine and proline metabolism: 30, 31
- Transport, Outer Membrane: 25, 5
- Aromatic Compounds Degradation, Toluene Pathway: 25, 10
- Murein Recycling: 23, 17
- Tyrosine, Tryptophan, and Phenylalanine Metabolism: 22, 24
- Purine and Pyrimidine Biosynthesis: 21, 20
- Reactions with no subsystem: 20, 15
- Glycolysis / Gluconeogenesis: 20, 21
- Valine, leucine, and isoleucine metabolism: 18, 15
- Lysine metabolism: 16, 10
- PHAs Metabolism: 16, 3
- Aromatic Compounds Degradation, B Ketoadipate pathway: 16, 13
- Methionine Metabolism: 15, 14
- Folate Metabolism: 15, 13
- Oxidative Phosphorylation: 14, 20
- Cysteine Metabolism: 13, 23
- Threonine and Lysine Metabolism: 13, 19
- Pentose phosphate pathway: 13, 10
- Carbohydrates and related molecules: 12, 6
- Murein Biosynthesis: 12, 6
- Membrane Metabolism: 11, 1
- Histidine metabolism: 11, 14
- Aromatic Compound degradation: 10, 6
- Citric Acid Cycle: 10, 11
- Nitrogen metabolism: 10, 9
- Glycine and Serine Metabolism: 10, 12
- 4 hydroxyphenylacetate catabolism: 7, 11
- Pyruvate metabolism: 7, 9
- Anaplerotic Reactions: 7, 7
- Tyrosine metabolism: 6, 7
- Vitamins and Cofactor Biosynthesis: 6, 4
- Alanine and Aspartate Metabolism: 6, 9
- Fatty acid activation: 6, 5
- Lipids: 5, 4
- Sulfur metabolism: 5, 4
- Methylglyoxal Metabolism: 5, 5
- TCA cycle: 4, 4
- Amino Acid Metabolism: 4, 5
- Pyrimidine metabolism: 4, 2
- Valine, leucine and isoleucine degradation: 4, 4
- Fructose and mannose metabolism: 4, 3
- Central Metabolism: 4, 9
- Glutamate metabolism: 4, 7
- Glycine, serine, alanine, and threonine metabolism: 4, 4
- Aromatic Acid Breakdown: 3, 3
- Fatty Acid Degradation: 3, 8
- Butanoate metabolism: 3, 4
- Lysine biosynthesis: 3, 2
- Nucleotide Metabolism: 3, 3
- Other Amino Acid Metabolism: 3, 4
- Polyprenyl Metabolism: 3, 2
- Fatty Acid Metabolism: 3, 0
- Phosphate and sulfur: 3, 1
- Energy Metabolism: 3, 1
- Galactose metabolism: 3, 1
- Amino acids and related molecules: 3, 2
- Mannan Metabolism: 3, 1
- Nucleotides and nucleic acids: 3, 4
- Propanoate metabolism: 2, 1
- Glycerolipid metabolism: 2, 5
- Respiratory chain: 2, 2
- Glycine, serine and threonine metabolism: 2, 4
- Starch and sucrose metabolism: 2, 2
- Purine metabolism: 2, 0
- Folate biosynthesis: 2, 1
- Riboflavin metabolism: 2, 4
- Glucan Metabolism: 2, 2
- Glyoxylate and dicarboxylate metabolism: 2, 4
- Glyoxylate Metabolism: 2, 1
- Glutathione metabolism: 2, 4
- Laminarine Metabolism: 2, 2
- Biomass and maintenance functions: 2, 3
- Glycogen and sucrose metabolism: 2, 1
- Xylan Metabolism: 2, 1
- Benzoate degradation: 1, 3
- Urea cycle and metabolism of amino groups: 1, 1
- Carbohydrate Metabolism: 1, 0
- Nucleotides: 1, 1
- Coenzymes and prosthetic groups: 1, 1
- Purine metabolism (De novo): 1, 2
- IMP Biosynthesis: 1, 2
- Redox Metabolism: 1, 3
- ROS Detoxification: 1, 0
- Cellulose Metabolism: 1, 0
- Alternate Carbon and Nitrogen source, Amines and Polyamines Metabolism: 1, 1
- UTP/CTP de novo Synthesis: 1, 1
- Membrane bioenergetics: 1, 0
- Putative Transporters: 1, 0
- One carbon pool by folate: 1, 1
- Photosynthesis: 1, 2
- Inositol phosphate metabolism: 1, 1
- 1 2 Propanediol Catabolism: 1, 1
- Inositol Metabolism: 1, 1
- NAD Metabolism: 1, 1
- Other: 1, 0
- Respiration: 1, 0
- Alternate Carbon source: 1, 0
- Pentose and glucuronate interconversions: 1, 0
- Secondary transporters: 1, 1
- Cofactor Metabolism: 1, 0
- Oxidoreduction of electron transfer metabolites: 1, 1
- FUM transport: 1, 0
- Cofactor and Prosthetic Group Metabolism: 1, 5
- Tryptophan metabolism: 1, 1

Biomass reaction Biomass reaction: 0.000215957 10-Formyltetrahydrofolate + 0.497466 L-Alanine + 0.000215957 S-Adenosyl-L-methionine + 0.286451 L-Arginine + 0.233442 L-Asparagine + 0.233442 L-Aspartate + 52.4155 ATP + 0.00504062 Calcium + 0.00504062 Chloride + 0.000557809 Coenzyme A + 9.68419e-05 Co2+ + 0.129292 CTP + 0.000686609 Cu2+ + 0.0886878 L-Cysteine + 0.0253397 DATP + 0.0261638 DCTP + 0.0261638 DGTP + 0.0253397 DTTP + 0.000215957 Flavin adenine dinucleotide oxidized + 0.00650293 Fe2+ + 0.00756142 Fe3+ + 0.254849 L-Glutamine + 0.254849 L-Glutamate + 0.59329 Glycine + 0.208303 GTP + 47.0666 H2O + 0.0917461 L-Histidine + 0.281354 L-Isoleucine + 0.189029 Potassium + 0.436303 L-Leucine + 0.332324 L-Lysine + 0.148832 L-Methionine + 0.00840103 Magnesium + 0.000215957 5,10-Methylenetetrahydrofolate + 0.000669178 Mn2+ + 9.68419e-05 Menaquinol 8 + 0.00177318 Nicotinamide adenine dinucleotide + 0.000432883 Nicotinamide adenine dinucleotide phosphate + 0.179414 L-Phenylalanine + 0.214074 L-Proline + 0.000215957 Pyridoxal 5'-phosphate + 0.000215957 Riboflavin + 0.208977 L-Serine + 0.004201 Sulfate + 0.000215957 5,6,7,8-Tetrahydrofolate + 0.000215957 Thiamine diphosphate + 0.245675 L-Threonine + 0.0550478 L-Tryptophan + 0.133541 L-Tyrosine + 0.0968419 Undecaprenyl-diphospho-N-acetylmuramoyl-(N-acetylglucosamine)-L-ala-D-glu-meso-2,6-diaminopimeloyl-D-ala-D-ala + 0.139553 UTP + 0.409798 L-Valine + 0.000330231 Zinc => 52.2462 ADP + 52.2462 H+ + 52.242 Phosphate + 0.749462 Diphosphate